Tyrosine metabolism in an organism or community that the file does not name
Subsystem of model_bp1 (SystemsBioinformatics/pub-data), a genome-scale metabolic model of an organism or community that the file does not name. It holds 22 reactions and 14 genes.

- Maleylpyruvate <=> 3-Fumarylpyruvate in the C 00001. R03868 (Maleylpyruvate<=>3-Fumarylpyruvate), encoded by BP1238.
- 3-Fumarylpyruvate + H2O <=> Pyruvate + Fumarate in the C 00001. R01085 (3-Fumarylpyruvate+H2O<=>Fumarate+Pyruvate), encoded by BP2532.
- Fumarate + Acetoacetate <=> H2O + 4-Fumarylacetoacetate in the C 00001. R01364 (Acetoacetate+Fumarate<=>4-Fumarylacetoacetate+H2O), encoded by BP3135.
- 4-Maleylacetoacetate <=> 4-Fumarylacetoacetate in the C 00001. R03181 (4-Maleylacetoacetate<=>4-Fumarylacetoacetate), encoded by BP1238.
- Oxygen + Homogentisate <=> 4-Maleylacetoacetate in the C 00001. R02519 (Homogentisate+Oxygen<=>4-Maleylacetoacetate), encoded by BP3134.
- 3,4-Dihydroxy-L-phenylalanine + L-Dopachrome <=> 2-Carboxy-2,3-dihydro-5,6-dihydroxyindole + Dopaquinone in the C 00001. R03672 (L-Dopachrome+3,4-Dihydroxy-L-phenylalanine<=>2-Carboxy-2,3-dihydro-5,6-dihydroxyindole+Dopaquinone), no gene assigned.
- Dopaquinone <=> 2-Carboxy-2,3-dihydro-5,6-dihydroxyindole in the C 00001. R02962 (Dopaquinone<=>2-Carboxy-2,3-dihydro-5,6-dihydroxyindole), no gene assigned.
- L-Dopachrome <=> CO2 + 5,6-Dihydroxyindole in the C 00001. R03674 (L-Dopachrome<=>5,6-Dihydroxyindole+CO2), no gene assigned.
- NADP+ + H2O + 3,4-Dihydroxyphenylacetaldehyde <=> NADPH + H+ + 3,4-Dihydroxyphenylacetate in the C 00001. R03302 (3,4-Dihydroxyphenylacetaldehyde+NADP++H2O<=>3,4-Dihydroxyphenylacetate+NADPH+H+), encoded by BP2678.
- NAD+ + H2O + 3,4-Dihydroxyphenylacetaldehyde <=> H+ + NADH + 3,4-Dihydroxyphenylacetate in the C 00001. R03300 (3,4-Dihydroxyphenylacetaldehyde+NAD++H2O<=>3,4-Dihydroxyphenylacetate+NADH+H+), encoded by BP2678.
- NADP+ + 3-Methoxy-4-hydroxyphenylacetaldehyde + H2O <=> NADPH + Homovanillate + H+ in the C 00001. R04889 (3-Methoxy-4-hydroxyphenylacetaldehyde+NADP++H2O<=>Homovanillate+NADPH+H+), encoded by BP2678.
- 3-Methoxy-4-hydroxyphenylacetaldehyde + NAD+ + H2O <=> Homovanillate + H+ + NADH in the C 00001. R04888 (3-Methoxy-4-hydroxyphenylacetaldehyde+NAD++H2O<=>Homovanillate+NADH+H+), encoded by BP2678.
- NADP+ + 3-Methoxy-4-hydroxyphenylglycolaldehyde + H2O <=> NADPH + 3-Methoxy-4-hydroxymandelate + H+ in the C 00001. R04892 (3-Methoxy-4-hydroxyphenylglycolaldehyde+NADP++H2O<=>3-Methoxy-4-hydroxymandelate+NADPH+H+), encoded by BP2678.
- 3-Methoxy-4-hydroxyphenylglycolaldehyde + NAD+ + H2O <=> 3-Methoxy-4-hydroxymandelate + H+ + NADH in the C 00001. R04891 (3-Methoxy-4-hydroxyphenylglycolaldehyde+NAD++H2O<=>3-Methoxy-4-hydroxymandelate+NADH+H+), encoded by BP2678.
- L-Tyrosine + 2-Oxoglutarate <=> 3-(4-Hydroxyphenyl)pyruvate + L-Glutamate in the C 00001. R00734 (L-Tyrosine+2-Oxoglutarate<=>3-(4-Hydroxyphenyl)pyruvate+L-Glutamate), encoded by BP2292 or BP1319 or BP3769.
- NAD+ + H2O + 4-Hydroxyphenylacetaldehyde <=> H+ + NADH + 4-Hydroxyphenylacetate in the C 00001. R02695 (4-Hydroxyphenylacetaldehyde+NAD++H2O<=>4-Hydroxyphenylacetate+NADH+H+), encoded by BP2678.
- NADP+ + H2O + 4-Hydroxyphenylacetaldehyde <=> NADPH + H+ + 4-Hydroxyphenylacetate in the C 00001. R02697 (4-Hydroxyphenylacetaldehyde+NADP++H2O<=>4-Hydroxyphenylacetate+NADPH+H+), encoded by BP2678.
- 3,4-Dihydroxyphenylethyleneglycol + NAD+ <=> 3,4-Dihydroxymandelaldehyde + H+ + NADH in the C 00001. R04880 (3,4-Dihydroxyphenylethyleneglycol+NAD+<=>3,4-Dihydroxymandelaldehyde+NADH+H+), encoded by BP2601 or BP2820.
- 3,4-Dihydroxymandelaldehyde + NAD+ + H2O <=> 3,4-Dihydroxymandelate + H+ + NADH in the C 00001. R04882 (3,4-Dihydroxymandelaldehyde+NAD++H2O<=>3,4-Dihydroxymandelate+NADH+H+), encoded by BP2678.
- 3,4-Dihydroxymandelaldehyde + NADP+ + H2O <=> 3,4-Dihydroxymandelate + NADPH + H+ in the C 00001. R04883 (3,4-Dihydroxymandelaldehyde+NADP++H2O<=>3,4-Dihydroxymandelate+NADPH+H+), encoded by BP2678.
- NADP+ + H2O + Succinate semialdehyde <=> NADPH + H+ + Succinate in the C 00001. R00714 (Succinatesemialdehyde+NADP++H2O<=>Succinate+NADPH+H+), encoded by BP3624 or BP1976 or BP0919 or BP0757.
- NAD+ + H2O + Succinate semialdehyde <=> H+ + NADH + Succinate in the C 00001. R00713 (Succinatesemialdehyde+NAD++H2O<=>Succinate+NADH+H+), encoded by BP0757 or BP1976 or BP0919.